1055531.3 (emmamglass/PATHGENN): genome-scale metabolic model of Helicobacter pylori Aklavik117
File 1055531.3.sbml in the GitHub repository emmamglass/PATHGENN.

The model has 775 reactions, 869 metabolites and 445 genes. Metabolites by compartment: cytosol 816, extracellular 53.
The model file names no subsystems; reactions are grouped by the subsystem or pathway that their identifiers have in BiGG, VMH, KEGG or MetaCyc, so a group may be only a fragment of its pathway.

Subsystems (reactions, genes):
- Reactions with no subsystem: 80, 59
- Purine metabolism: 54, 39
- Exchange and demand reactions: 54, 0
- Transport: 46, 0
- Pyrimidine metabolism: 41, 32
- Fatty acid biosynthesis: 39, 11
- Lipopolysaccharide biosynthesis: 19, 18
- Phenylalanine, tyrosine and tryptophan biosynthesis: 18, 20
- Cysteine and methionine metabolism: 18, 24
- Ubiquinone and other terpenoid-quinone biosynthesis: 18, 12
- Arginine and proline metabolism: 17, 14
- Glycine, serine and threonine metabolism: 17, 18
- Folate biosynthesis: 16, 14
- Glycolysis / Gluconeogenesis: 16, 20
- Glycerophospholipid metabolism: 15, 10
- Alanine, aspartate and glutamate metabolism: 14, 14
- Amino sugar and nucleotide sugar metabolism: 14, 11
- Porphyrin and chlorophyll metabolism: 14, 15
- Pentose phosphate pathway: 14, 14
- Thiamine metabolism: 10, 9
- Nicotinate and nicotinamide metabolism: 10, 11
- Lysine biosynthesis: 10, 11
- Terpenoid backbone biosynthesis: 10, 9
- Pantothenate and CoA biosynthesis: 10, 7
- Glutathione metabolism: 9, 5
- Riboflavin metabolism: 8, 6
- Fructose and mannose metabolism: 7, 7
- Citrate cycle (TCA cycle): 7, 8
- Valine, leucine and isoleucine degradation: 7, 2
- Glyoxylate and dicarboxylate metabolism: 6, 11
- Selenocompound metabolism: 6, 13
- Biotin metabolism: 6, 5
- Phenylalanine metabolism: 6, 6
- Peptidoglycan biosynthesis: 6, 7
- Propanoate metabolism: 6, 8
- Pyruvate metabolism: 6, 6
- Valine, leucine and isoleucine biosynthesis: 6, 1
- Methane metabolism: 5, 6
- Vitamin B6 metabolism: 4, 4
- One carbon pool by folate: 4, 4
- Drug metabolism - other enzymes: 4, 4
- Nitrogen metabolism: 4, 6
- Aminobenzoate degradation: 4, 5
- Starch and sucrose metabolism: 4, 3
- Glycerolipid metabolism: 3, 3
- Taurine and hypotaurine metabolism: 3, 3
- Monoterpenoid biosynthesis: 3, 1
- Sulfur metabolism: 3, 2
- Nitrotoluene degradation: 3, 2
- Ether lipid metabolism: 3, 2
- D-Glutamine and D-glutamate metabolism: 3, 3
- Drug metabolism - cytochrome P450: 3, 1
- beta-Alanine metabolism: 2, 3
- Tryptophan metabolism: 2, 4
- Streptomycin biosynthesis: 2, 2
- Carbon fixation in photosynthetic organisms: 2, 2
- D-Alanine metabolism: 2, 2
- Aminoacyl-tRNA biosynthesis: 2, 3
- molybdenum cofactor biosynthesis: 2, 4
- Chloroalkane and chloroalkene degradation: 2, 2
- Fatty Acid Degradation: 2, 2
- Phenylpropanoid biosynthesis: 2, 1
- Cyanoamino acid metabolism: 2, 2
- Naphthalene degradation: 2, 1
- archaetidylserine and archaetidylethanolamine biosynthesis: 2, 0
- Galactose metabolism: 1, 1
- Biosynthesis of ansamycins: 1, 1
- Synthesis and degradation of ketone bodies: 1, 3
- S-methyl-5'-thioadenosine degradation III: 1, 1
- Lysine degradation: 1, 1
- Limonene and pinene degradation: 1, 1
- cyanate degradation: 1, 4
- Kdo transfer to lipid IVA III (Chlamydia): 1, 3
- Pentose and glucuronate interconversions: 1, 1
- beta-alanine biosynthesis II: 1, 1
- enterobacterial common antigen biosynthesis: 1, 1
- Fatty acid elongation: 1, 1
- Benzoate degradation: 1, 1
- Xylene degradation: 1, 1
- Inositol phosphate metabolism: 1, 1
- Glycosphingolipid biosynthesis - ganglio series: 1, 1
- base-degraded thiamine salvage: 1, 1
- superpathway of seleno-compound metabolism: 1, 1
- Styrene degradation: 1, 2
- Biosynthesis of unsaturated fatty acids: 1, 2
- superpathway of (Kdo)2-lipid A biosynthesis: 1, 1
- benzoyl-CoA degradation I (aerobic): 1, 1
- Sphingolipid metabolism: 1, 1
- Steroid hormone biosynthesis: 1, 1
- Metabolism of xenobiotics by cytochrome P450: 1, 1
- Tyrosine metabolism: 1, 1
- Retinol metabolism: 1, 1
- trehalose degradation I (low osmolarity): 1, 1
- nitrite-dependent anaerobic methane oxidation: 1, 0
- L-lysine biosynthesis I: 1, 0
- oxalate degradation I: 1, 0
- L-methionine biosynthesis IV (archaea): 1, 0
- nitrogen fixation I (ferredoxin): 1, 0
- nitrogen fixation II (flavodoxin): 1, 0
- iron reduction and absorption: 1, 0
- nitrate reduction I (denitrification): 1, 0

Biomass reaction Biomass Reaction: 0.4 Protein biosynthesis + 0.15 RNA transcription + 0.05 DNA replication + 0.05 Lipid + 0.2 Cofactor Pool + 20 H2O + 20 ATP => Biomass + 20 ADP + 20 Phosphate